# Metabolic pathways - Pseudomonas aeruginosa M18 (part 4 of 11)
KEGG pathway paf01100
Organism: Pseudomonas aeruginosa M18 (Prokaryotes > Bacteria > other Gammaproteobacteria > Pseudomonas)
Derived from the reference map by orthology, which does not show that the pathway is active here.

[Threonine biosynthesis, aspartate => homoserine => threonine (module M00018, complete in this genome)]
(5) O-Phospho-L-homoserine <=> L-Threonine. O-Phospho-L-homoserine + H2O <=> L-Threonine + Orthophosphate (R01466, EC 4.2.3.1). Catalysed by threonine synthase: thrC (PAM18_1210).

[Denitrification, nitrate => nitrogen (module M00529, complete in this genome)]
(1) Nitrate <=> Nitrite. Nitrite + Acceptor + H2O <=> Nitrate + Reduced acceptor (R00798, EC 1.7.99.-). Catalysed by nitrate reductase / nitrite oxidoreductase, alpha subunit: narG (PAM18_1067); nitrate reductase / nitrite oxidoreductase, beta subunit: narH (PAM18_1068); assimilatory nitrate reductase catalytic subunit: PAM18_3267; nitrate reductase gamma subunit: narI (PAM18_1070); nitrate reductase (cytochrome): napA (PAM18_3859); nitrate reductase (cytochrome), electron transfer subunit: napB (PAM18_3860).
* Alternative to step 1: Nitrate <=> Nitrite. 2 Ferrocytochrome + Nitrate <=> 2 Ferricytochrome + Nitrite + H2O (R03071, EC 1.9.6.1). Catalysed by nitrate reductase (cytochrome): napA.
(2) Nitrite <=> Nitric oxide. Nitric oxide + H2O + Ferricytochrome c <=> Nitrite + Ferrocytochrome c + H+ (R00783, EC 1.7.2.1). Catalysed by nitrite reductase (NO-forming) / hydroxylamine reductase: nirS (PAM18_0518). Alternatively: Nitric oxide + H2O + Oxidized azurin <=> Nitrite + Reduced azurin + H+ (R00785, EC 1.7.2.1). Catalysed by nitrite reductase (NO-forming) / hydroxylamine reductase: nirS.
(3) Nitric oxide <=> Nitrous oxide. 2 Nitric oxide + 2 Ferrocytochrome c + 2 H+ <=> Nitrous oxide + 2 Ferricytochrome c + H2O (R00294, EC 1.7.2.5). Catalysed by nitric oxide reductase subunit C: norC (PAM18_0522); nitric oxide reductase subunit B: norB (PAM18_0523).
(4) Nitrous oxide <=> Nitrogen. Nitrogen + 2 Ferricytochrome c + H2O <=> Nitrous oxide + 2 Ferrocytochrome c + 2 H+ (R02804, EC 1.7.2.4). Catalysed by nitrous-oxide reductase: nosZ (PAM18_1575).

[Und-P-alpha-L-Ara4N biosynthesis, UDP-Glc => UDP-L-Ara4FN => Und-P-alpha-L-Ara4N (module M00761, complete in this genome)]
(1) UDP-glucose <=> UDP-glucuronate. UDP-glucose + H2O + 2 NAD+ <=> UDP-glucuronate + 2 NADH + 2 H+ (R00286, EC 1.1.1.22). Catalysed by UDPglucose 6-dehydrogenase: PAM18_1427, PAM18_3022.
(2) UDP-glucuronate <=> UDP-L-Ara4O. UDP-glucuronate + NAD+ <=> UDP-L-Ara4O + CO2 + NADH + H+ (R07658, EC 1.1.1.305). Catalysed by UDP-4-amino-4-deoxy-L-arabinose formyltransferase / UDP-glucuronic acid dehydrogenase (UDP-4-keto-hexauronic acid decarboxylating): PAM18_1432.
(3) UDP-L-Ara4O <=> UDP-L-Ara4N. UDP-L-Ara4O + L-Glutamate <=> UDP-L-Ara4N + 2-Oxoglutarate (R07659, EC 2.6.1.87). Catalysed by UDP-4-amino-4-deoxy-L-arabinose-oxoglutarate aminotransferase: PAM18_1434.
(4) UDP-L-Ara4N <=> UDP-L-Ara4FN. 10-Formyltetrahydrofolate + UDP-L-Ara4N <=> Tetrahydrofolate + UDP-L-Ara4FN (R07660, EC 2.1.2.13). Catalysed by UDP-4-amino-4-deoxy-L-arabinose formyltransferase / UDP-glucuronic acid dehydrogenase (UDP-4-keto-hexauronic acid decarboxylating): PAM18_1432.
(5) UDP-L-Ara4FN <=> Undecaprenyl phosphate alpha-L-Ara4FN. UDP-L-Ara4FN + di-trans,poly-cis-Undecaprenyl phosphate <=> Undecaprenyl phosphate alpha-L-Ara4FN + UDP (R07661, EC 2.4.2.53). Catalysed by undecaprenyl-phosphate 4-deoxy-4-formamido-L-arabinose transferase: PAM18_1433.
(6) Undecaprenyl phosphate alpha-L-Ara4FN <=> Undecaprenyl phosphate alpha-L-Ara4N. Undecaprenyl phosphate alpha-L-Ara4FN + H2O <=> Undecaprenyl phosphate alpha-L-Ara4N + Formate (R07662, EC 3.5.1.-). Catalysed by undecaprenyl phosphate-alpha-L-ara4FN deformylase: PAM18_1431.

[Pyrimidine deoxyribonucleotide biosynthesis, UDP => dTTP (module M00938, complete in this genome)]
(1) UDP <=> dUDP. Reaction R02018 (nrdA, nrdJa, nrdB), as in step 7 of module M00053.
(2) dUDP <=> dUTP. Reaction R02331 (ndk), as in step 8 of module M00053.
(3) dUTP <=> dUMP. dUTP + H2O <=> dUMP + Diphosphate (R02100, EC 3.6.1.23). Catalysed by dUTP diphosphatase: dut (PAM18_5441).
(4) dUMP <=> dTMP. dUMP + 5,10-Methylenetetrahydrofolate <=> Dihydrofolate + dTMP (R02101, EC 2.1.1.45). Catalysed by thymidylate synthase: thyA (PAM18_0340).
(5) dTMP <=> dTDP. ATP + dTMP <=> ADP + dTDP (R02094, EC 2.7.4.9). Catalysed by dTMP kinase: tmk (PAM18_1999).
(6) dTDP <=> dTTP. ATP + dTDP <=> ADP + dTTP (R02093, EC 2.7.4.6). Catalysed by nucleoside-diphosphate kinase: ndk.

[Adenine ribonucleotide degradation, AMP => Urate (module M00958, complete in this genome)]
(1) AMP <=> IMP. Reaction R00181. No gene is listed for this step.
(2) IMP <=> Inosine. IMP + H2O <=> Inosine + Orthophosphate (R01126, EC 3.1.3.5, 3.1.3.-). Catalysed by 5'/3'-nucleotidase: surE (PAM18_1321); GMP/IMP 5'-nucleotidase: PAM18_5295.
(3) From the substrate of step 1: AMP <=> Adenosine. AMP + H2O <=> Adenosine + Orthophosphate (R00183, EC 3.1.3.5). Catalysed by 5'/3'-nucleotidase: surE.
(4) Adenosine <=> Inosine. Adenosine + H2O <=> Inosine + Ammonia (R01560, EC 3.5.4.4). Catalysed by purine-nucleoside/S-methyl-5'-thioadenosine phosphorylase / adenosine deaminase: PAM18_3662, PAM18_4635.
(5) Inosine <=> Hypoxanthine. Inosine + Orthophosphate <=> Hypoxanthine + alpha-D-Ribose 1-phosphate (R01863, EC 2.4.2.1). Catalysed by purine-nucleoside/S-methyl-5'-thioadenosine phosphorylase / adenosine deaminase: PAM18_3662, PAM18_4635; purine/pyrimidine-nucleoside phosphorylase: PAM18_3474.
(6) Hypoxanthine <=> Xanthine. Hypoxanthine + NAD+ + H2O <=> Xanthine + NADH + H+ (R01768, EC 1.17.1.4). Catalysed by xanthine dehydrogenase YagR molybdenum-binding subunit: PAM18_3106; xanthine dehydrogenase YagS FAD-binding subunit: PAM18_3107; xanthine dehydrogenase small subunit: xdhA (PAM18_3524); xanthine dehydrogenase large subunit: xdhB (PAM18_3525); xanthine dehydrogenase YagT iron-sulfur-binding subunit: PAM18_3108.
(7) Xanthine <=> Urate. Xanthine + NAD+ + H2O <=> Urate + NADH + H+ (R02103, EC 1.17.1.4). Catalysed by xanthine dehydrogenase YagR molybdenum-binding subunit: PAM18_3106; xanthine dehydrogenase YagS FAD-binding subunit: PAM18_3107; xanthine dehydrogenase small subunit: xdhA; xanthine dehydrogenase large subunit: xdhB; xanthine dehydrogenase YagT iron-sulfur-binding subunit: PAM18_3108.

[Guanine ribonucleotide biosynthesis, IMP => GDP,GTP (module M00050, complete in this genome)]
(1) IMP <=> Xanthosine 5'-phosphate. IMP + NAD+ + H2O <=> Xanthosine 5'-phosphate + NADH + H+ (R01130, EC 1.1.1.205). Catalysed by IMP dehydrogenase: guaB (PAM18_1169).
(2) Xanthosine 5'-phosphate <=> GMP. ATP + Xanthosine 5'-phosphate + Ammonia <=> AMP + Diphosphate + GMP (R01230, EC 6.3.5.2). Catalysed by GMP synthase (glutamine-hydrolysing): guaA (PAM18_1170). Alternatively: ATP + Xanthosine 5'-phosphate + L-Glutamine + H2O <=> AMP + Diphosphate + GMP + L-Glutamate (R01231, EC 6.3.5.2). Catalysed by GMP synthase (glutamine-hydrolysing): guaA.
(3) GMP <=> GDP. ATP + GMP <=> ADP + GDP (R00332, EC 2.7.4.8). Catalysed by guanylate kinase: gmk (PAM18_5456).
(4) GDP <=> GTP. ATP + GDP <=> ADP + GTP (R00330, EC 2.7.4.6). Catalysed by nucleoside-diphosphate kinase: ndk.

[Pyrimidine ribonucleotide biosynthesis, UMP => UDP/UTP,CDP/CTP (module M00052, complete in this genome)]
(1) UMP <=> UDP. ATP + UMP <=> ADP + UDP (R00158, EC 2.7.4.22). Catalysed by uridylate kinase: pyrH (PAM18_1292).
(2) UDP <=> UTP. ATP + UDP <=> ADP + UTP (R00156, EC 2.7.4.6). Catalysed by nucleoside-diphosphate kinase: ndk.
(3) UTP <=> CTP. ATP + UTP + Ammonia <=> ADP + Orthophosphate + CTP (R00571, EC 6.3.4.2). Catalysed by CTP synthase: pyrG (PAM18_1309). Alternatively: ATP + UTP + L-Glutamine + H2O <=> ADP + Orthophosphate + CTP + L-Glutamate (R00573, EC 6.3.4.2). Catalysed by CTP synthase: pyrG.
(4) CTP <=> CDP. ATP + CDP <=> ADP + CTP (R00570, EC 2.7.4.6). Catalysed by nucleoside-diphosphate kinase: ndk.

[ADP-LDmanHep biosynthesis, sedoheptulose-7P => ADP-LDmanHep (module M00064, complete in this genome)]
(1) Sedoheptulose 7-phosphate <=> D-glycero-beta-D-manno-Heptose 7-phosphate (R05645, EC 5.3.1.28). Catalysed by D-sedoheptulose 7-phosphate isomerase: PAM18_4516.
(2) D-glycero-beta-D-manno-Heptose 7-phosphate <=> D-glycero-beta-D-manno-Heptose 1,7-bisphosphate. ATP + D-glycero-beta-D-manno-Heptose 7-phosphate <=> ADP + D-glycero-beta-D-manno-Heptose 1,7-bisphosphate (R05646, EC 2.7.1.167). Catalysed by D-beta-D-heptose 7-phosphate kinase / D-beta-D-heptose 1-phosphate adenosyltransferase: rfaE (PAM18_5110).
(3) D-glycero-beta-D-manno-Heptose 1,7-bisphosphate <=> D-glycero-beta-D-manno-Heptose 1-phosphate. D-glycero-beta-D-manno-Heptose 1,7-bisphosphate + H2O <=> D-glycero-beta-D-manno-Heptose 1-phosphate + Orthophosphate (R05647, EC 3.1.3.82). Catalysed by D-glycero-D-manno-heptose 1,7-bisphosphate phosphatase: PAM18_0006.
(4) D-glycero-beta-D-manno-Heptose 1-phosphate <=> ADP-D-glycero-beta-D-manno-heptose. ATP + D-glycero-beta-D-manno-Heptose 1-phosphate <=> Diphosphate + ADP-D-glycero-beta-D-manno-heptose (R05644, EC 2.7.7.70). Catalysed by D-beta-D-heptose 7-phosphate kinase / D-beta-D-heptose 1-phosphate adenosyltransferase: rfaE.
(5) ADP-D-glycero-beta-D-manno-heptose <=> ADP-L-glycero-beta-D-manno-heptose (R05176, EC 5.1.3.20). Catalysed by ADP-L-glycero-D-manno-heptose 6-epimerase: rfaD (PAM18_1628).

[Tyrosine degradation, tyrosine => homogentisate (module M00044, complete in this genome)]
(1) L-Tyrosine <=> 3-(4-Hydroxyphenyl)pyruvate. L-Tyrosine + 2-Oxoglutarate <=> 3-(4-Hydroxyphenyl)pyruvate + L-Glutamate (R00734, EC 2.6.1.1, 2.6.1.57, 2.6.1.9). Catalysed by aspartate aminotransferase: phhC (PAM18_4169); histidinol-phosphate aminotransferase: hisC2, PAM18_2507, hisC1; aromatic-amino-acid transaminase: PAM18_1824.
(2) 3-(4-Hydroxyphenyl)pyruvate <=> Homogentisate. 3-(4-Hydroxyphenyl)pyruvate + Oxygen <=> Homogentisate + CO2 (R02521, EC 1.13.11.27). Catalysed by 4-hydroxyphenylpyruvate dioxygenase: hpd (PAM18_4174).
(3) Homogentisate <=> 4-Maleylacetoacetate. Homogentisate + Oxygen <=> 4-Maleylacetoacetate (R02519, EC 1.13.11.5). Catalysed by homogentisate 1,2-dioxygenase: hmgA (PAM18_3036).
(4) 4-Maleylacetoacetate <=> 4-Fumarylacetoacetate (R03181, EC 5.2.1.2). Catalysed by maleylacetoacetate isomerase: PAM18_2566, maiA (PAM18_3038).
(5) 4-Fumarylacetoacetate <=> Acetoacetate + Fumarate. Acetoacetate + Fumarate <=> 4-Fumarylacetoacetate + H2O (R01364, EC 3.7.1.2). Catalysed by fumarylacetoacetase: fahA (PAM18_3037).

[NAD biosynthesis, aspartate => quinolinate => NAD (module M00115, complete in this genome)]
(1) L-Aspartate <=> Iminoaspartate. L-Aspartate + Oxygen <=> Iminoaspartate + Hydrogen peroxide (R00481, EC 1.4.3.16). Catalysed by L-aspartate oxidase: nadB (PAM18_4277).
(2) Iminoaspartate <=> Quinolinate. Quinolinate + 2 H2O + Orthophosphate <=> Iminoaspartate + Glycerone phosphate (R04292, EC 2.5.1.72). Catalysed by quinolinate synthase: nadA (PAM18_4044).
(3) Quinolinate <=> Nicotinate D-ribonucleotide. Nicotinate D-ribonucleotide + Diphosphate + CO2 <=> Quinolinate + 5-Phospho-alpha-D-ribose 1-diphosphate (R03348, EC 2.4.2.19). Catalysed by nicotinate-nucleotide pyrophosphorylase (carboxylating): nadC (PAM18_4615).
(4) Nicotinate D-ribonucleotide <=> Deamino-NAD+. ATP + Nicotinate D-ribonucleotide <=> Diphosphate + Deamino-NAD+ (R03005, EC 2.7.7.18). Catalysed by nicotinate-nucleotide adenylyltransferase: nadD (PAM18_0934).
(5) Deamino-NAD+ <=> NAD+. ATP + Deamino-NAD+ + Ammonia <=> AMP + Diphosphate + NAD+ (R00189, EC 6.3.1.5). Catalysed by NAD+ synthase: nadE (PAM18_5031).

[Pantothenate biosynthesis, valine/L-aspartate => pantothenate (module M00119, complete in this genome)]
(1) L-Valine <=> 3-Methyl-2-oxobutanoic acid. Reaction R01214 (ilvE), as in step 5 of module M00019.
(2) 3-Methyl-2-oxobutanoic acid <=> 2-Dehydropantoate. 5,10-Methylenetetrahydrofolate + 3-Methyl-2-oxobutanoic acid + H2O <=> Tetrahydrofolate + 2-Dehydropantoate (R01226, EC 2.1.2.11). Catalysed by 3-methyl-2-oxobutanoate hydroxymethyltransferase: panB (PAM18_3449), panB (PAM18_4837).
(3) 2-Dehydropantoate <=> (R)-Pantoate. (R)-Pantoate + NADP+ <=> 2-Dehydropantoate + NADPH + H+ (R02472, EC 1.1.1.169). Catalysed by 2-dehydropantoate 2-reductase: PAM18_3294, panE (PAM18_4488).
(4) New starting compound: L-Aspartate <=> beta-Alanine. L-Aspartate <=> beta-Alanine + CO2 (R00489, EC 4.1.1.11). Catalysed by aspartate 1-decarboxylase: panD (PAM18_4839).
(5) (R)-Pantoate + beta-Alanine <=> Pantothenate. ATP + (R)-Pantoate + beta-Alanine <=> AMP + Diphosphate + Pantothenate (R02473, EC 6.3.2.1). Catalysed by pantoate--beta-alanine ligase: panC (PAM18_4838).

[Pentose phosphate pathway, non-oxidative phase, fructose-6P => ribose-5P (module M00007, complete in this genome)]
(1) D-Fructose 6-phosphate + D-Glyceraldehyde 3-phosphate <=> D-Erythrose 4-phosphate + D-Xylulose 5-phosphate (R01067, EC 2.2.1.1). Catalysed by transketolase: tktA (PAM18_0549).
(2) D-Erythrose 4-phosphate + D-Fructose 6-phosphate <=> Sedoheptulose 7-phosphate + D-Glyceraldehyde 3-phosphate. Sedoheptulose 7-phosphate + D-Glyceraldehyde 3-phosphate <=> D-Erythrose 4-phosphate + D-Fructose 6-phosphate (R08575, EC 2.2.1.2). Catalysed by transaldolase: tal (PAM18_2167).
(3) Sedoheptulose 7-phosphate + D-Glyceraldehyde 3-phosphate <=> D-Ribose 5-phosphate + D-Xylulose 5-phosphate (R01641, EC 2.2.1.1). Catalysed by transketolase: tktA.
(4) D-Xylulose 5-phosphate <=> D-Ribulose 5-phosphate. D-Ribulose 5-phosphate <=> D-Xylulose 5-phosphate (R01529, EC 5.1.3.1). Catalysed by ribulose-phosphate 3-epimerase: rpe (PAM18_0608).
(5) D-Ribulose 5-phosphate <=> D-Ribose 5-phosphate. D-Ribose 5-phosphate <=> D-Ribulose 5-phosphate (R01056, EC 5.3.1.6). Catalysed by ribose 5-phosphate isomerase A: rpiA (PAM18_0327).

[Coenzyme A biosynthesis, pantothenate => CoA (module M00120, complete in this genome)]
(1) Pantothenate <=> D-4'-Phosphopantothenate. ATP + Pantothenate <=> ADP + D-4'-Phosphopantothenate (R03018, EC 2.7.1.33). Catalysed by type III pantothenate kinase: PAM18_0651.
(2) D-4'-Phosphopantothenate <=> (R)-4'-Phosphopantothenoyl-L-cysteine. CTP + D-4'-Phosphopantothenate + L-Cysteine <=> CMP + Diphosphate + (R)-4'-Phosphopantothenoyl-L-cysteine (R04231, EC 6.3.2.5). Catalysed by phosphopantothenoylcysteine decarboxylase / phosphopantothenate---cysteine ligase: coaC (PAM18_5440).
(3) (R)-4'-Phosphopantothenoyl-L-cysteine <=> Pantetheine 4'-phosphate. (R)-4'-Phosphopantothenoyl-L-cysteine <=> Pantetheine 4'-phosphate + CO2 (R03269, EC 4.1.1.36). Catalysed by phosphopantothenoylcysteine decarboxylase / phosphopantothenate---cysteine ligase: coaC.
(4) Pantetheine 4'-phosphate <=> Dephospho-CoA. ATP + Pantetheine 4'-phosphate <=> Diphosphate + Dephospho-CoA (R03035, EC 2.7.7.3). Catalysed by pantetheine-phosphate adenylyltransferase: coaD (PAM18_0361).
(5) Dephospho-CoA <=> CoA. ATP + Dephospho-CoA <=> ADP + CoA (R00130, EC 2.7.1.24). Catalysed by dephospho-CoA kinase: coaE (PAM18_4621).

[Biotin biosynthesis, pimeloyl-ACP/CoA => biotin (module M00123, complete in this genome)]
(1) Pimeloyl-[acyl-carrier protein] <=> 8-Amino-7-oxononanoate. Pimeloyl-[acyl-carrier protein] + L-Alanine <=> 8-Amino-7-oxononanoate + Acyl-carrier protein + CO2 (R10124, EC 2.3.1.47). Catalysed by 8-amino-7-oxononanoate synthase: bioF (PAM18_0500).
(2) New starting compound: Pimeloyl-CoA <=> 8-Amino-7-oxononanoate. Pimeloyl-CoA + L-Alanine <=> 8-Amino-7-oxononanoate + CoA + CO2 (R03210, EC 2.3.1.47). Catalysed by 8-amino-7-oxononanoate synthase: bioF.
(3) 8-Amino-7-oxononanoate <=> 7,8-Diaminononanoate. S-Adenosyl-L-methionine + 8-Amino-7-oxononanoate <=> S-Adenosyl-4-methylthio-2-oxobutanoate + 7,8-Diaminononanoate (R03231, EC 2.6.1.62). Catalysed by adenosylmethionine---8-amino-7-oxononanoate aminotransferase: bioA (PAM18_0420).
(4) 7,8-Diaminononanoate <=> Dethiobiotin. ATP + 7,8-Diaminononanoate + CO2 <=> ADP + Orthophosphate + Dethiobiotin (R03182, EC 6.3.3.3). Catalysed by dethiobiotin synthetase: bioD (PAM18_0503).
(5) Dethiobiotin <=> Biotin. Dethiobiotin + Sulfur donor + 2 S-Adenosyl-L-methionine + 2 e- + 2 H+ <=> Biotin + 2 L-Methionine + 2 5'-Deoxyadenosine (R01078, EC 2.8.1.6). Catalysed by biotin synthase: bioB (PAM18_0499).

[Homoprotocatechuate degradation, homoprotocatechuate => 2-oxohept-3-enedioate (module M00533, complete in this genome)]
(1) 3,4-Dihydroxyphenylacetate <=> 2-Hydroxy-5-carboxymethylmuconate semialdehyde. 3,4-Dihydroxyphenylacetate + Oxygen <=> 2-Hydroxy-5-carboxymethylmuconate semialdehyde (R03303, EC 1.13.11.15). Catalysed by 3,4-dihydroxyphenylacetate 2,3-dioxygenase: hpcB (PAM18_0815).
(2) 2-Hydroxy-5-carboxymethylmuconate semialdehyde <=> 5-Carboxymethyl-2-hydroxymuconate. 2-Hydroxy-5-carboxymethylmuconate semialdehyde + NAD+ + H2O <=> 5-Carboxymethyl-2-hydroxymuconate + NADH + H+ (R04418, EC 1.2.1.60). Catalysed by 5-carboxymethyl-2-hydroxymuconic-semialdehyde dehydrogenase: hpcC (PAM18_0816).
(3) 5-Carboxymethyl-2-hydroxymuconate <=> 5-Carboxy-2-oxohept-3-enedioate (R04379, EC 5.3.3.10). Catalysed by 5-carboxymethyl-2-hydroxymuconate isomerase: hpcD (PAM18_0814), PAM18_3079.
(4) 5-Carboxy-2-oxohept-3-enedioate <=> 2-Hydroxyhepta-2,4-dienedioate. 5-Carboxy-2-oxohept-3-enedioate <=> 2-Hydroxyhepta-2,4-dienedioate + CO2 (R04380, EC 4.1.1.68). Catalysed by 5-oxopent-3-ene-1,2,5-tricarboxylate decarboxylase / 2-hydroxyhepta-2,4-diene-1,7-dioate isomerase: PAM18_0817, PAM18_0818.
(5) 2-Hydroxyhepta-2,4-dienedioate <=> 2-Oxohept-3-enedioate. 2-Oxohept-3-enedioate <=> 2-Hydroxyhepta-2,4-dienedioate (R04134, EC 5.3.3.-). Catalysed by 5-oxopent-3-ene-1,2,5-tricarboxylate decarboxylase / 2-hydroxyhepta-2,4-diene-1,7-dioate isomerase: PAM18_0817, PAM18_0818.

[Arginine succinyltransferase pathway, arginine => glutamate (module M00879, complete in this genome)]
(1) L-Arginine <=> N2-Succinyl-L-arginine. Succinyl-CoA + L-Arginine <=> CoA + N2-Succinyl-L-arginine (R00832, EC 2.3.1.109). Catalysed by arginine N-succinyltransferase: aruG (PAM18_4142), aruF (PAM18_4143).
(2) N2-Succinyl-L-arginine <=> N2-Succinyl-L-ornithine. N2-Succinyl-L-arginine + 2 H2O <=> N2-Succinyl-L-ornithine + CO2 + 2 Ammonia (R04189, EC 3.5.3.23). Catalysed by succinylarginine dihydrolase: aruB (PAM18_4140).
(3) N2-Succinyl-L-ornithine <=> N-Succinyl-L-glutamate 5-semialdehyde. N2-Succinyl-L-ornithine + 2-Oxoglutarate <=> N-Succinyl-L-glutamate 5-semialdehyde + L-Glutamate (R04217, EC 2.6.1.81). Catalysed by succinylornithine aminotransferase: aruC (PAM18_4144).
(4) N-Succinyl-L-glutamate 5-semialdehyde <=> N-Succinyl-L-glutamate. N-Succinyl-L-glutamate 5-semialdehyde + NAD+ + H2O <=> N-Succinyl-L-glutamate + NADH + H+ (R05049, EC 1.2.1.71). Catalysed by succinylglutamic semialdehyde dehydrogenase: astD (PAM18_4141).
(5) N-Succinyl-L-glutamate <=> L-Glutamate. N-Succinyl-L-glutamate + H2O <=> L-Glutamate + Succinate (R00411, EC 3.5.1.96). Catalysed by succinylglutamate desuccinylase: aruE (PAM18_4138).

[Molybdenum cofactor biosynthesis, GTP => molybdenum cofactor (module M00880, complete in this genome)]
(1) GTP <=> (8S)-3',8-Cyclo-7,8-dihydroguanosine 5'-triphosphate. GTP + S-Adenosyl-L-methionine + Reduced acceptor <=> (8S)-3',8-Cyclo-7,8-dihydroguanosine 5'-triphosphate + 5'-Deoxyadenosine + L-Methionine + Acceptor (R09394, EC 4.1.99.22). Catalysed by GTP 3',8-cyclase: moaA (PAM18_1072), moaA2 (PAM18_3626).
(2) (8S)-3',8-Cyclo-7,8-dihydroguanosine 5'-triphosphate <=> Precursor Z. (8S)-3',8-Cyclo-7,8-dihydroguanosine 5'-triphosphate + H2O <=> Precursor Z + Diphosphate (R11372, EC 4.6.1.17). Catalysed by cyclic pyranopterin monophosphate synthase: moaC (PAM18_1022).
(3) Precursor Z <=> Molybdopterin. Precursor Z + 2 Thiocarboxy-[sulfur-carrier protein] <=> Molybdopterin + 2 Sulfur-carrier protein (R09395, EC 2.8.1.12). Catalysed by molybdopterin synthase catalytic subunit: moaE (PAM18_1024).
(4) Molybdopterin <=> Adenylated molybdopterin. ATP + Molybdopterin <=> Diphosphate + Adenylated molybdopterin (R09726, EC 2.7.7.75). Catalysed by molybdopterin adenylyltransferase: moaB1 (PAM18_1025), moaB2 (PAM18_1931).
(5) Adenylated molybdopterin <=> Molybdoenzyme molybdenum cofactor. Adenylated molybdopterin + Molybdate <=> Molybdoenzyme molybdenum cofactor + AMP + H2O (R09735, EC 2.10.1.1). Catalysed by molybdopterin molybdotransferase: moeA1 (PAM18_1026), moeA2 (PAM18_1932).

[Adenine ribonucleotide biosynthesis, IMP => ADP,ATP (module M00049, complete in this genome)]
(1) IMP <=> N6-(1,2-Dicarboxyethyl)-AMP. GTP + IMP + L-Aspartate <=> GDP + Orthophosphate + N6-(1,2-Dicarboxyethyl)-AMP (R01135, EC 6.3.4.4). Catalysed by adenylosuccinate synthase: purA (PAM18_5049).
(2) N6-(1,2-Dicarboxyethyl)-AMP <=> AMP. N6-(1,2-Dicarboxyethyl)-AMP <=> Fumarate + AMP (R01083, EC 4.3.2.2). Catalysed by adenylosuccinate lyase: purB.
(3) AMP <=> ADP. ATP + AMP <=> 2 ADP (R00127, EC 2.7.4.3). Catalysed by adenylate kinase: adk (PAM18_1260).
(4) ADP <=> ATP. ATP + NDP <=> ADP + Nucleoside triphosphate (R00331, EC 2.7.4.6). Catalysed by nucleoside-diphosphate kinase: ndk.

[CMP-KDO biosynthesis, ribulose-5P => CMP-KDO (module M00063, complete in this genome)]
(1) D-Ribulose 5-phosphate <=> D-Arabinose 5-phosphate. D-Arabinose 5-phosphate <=> D-Ribulose 5-phosphate (R01530, EC 5.3.1.13). Catalysed by arabinose-5-phosphate isomerase: PAM18_4548.
(2) D-Arabinose 5-phosphate <=> 3-Deoxy-D-manno-octulosonate 8-phosphate. 3-Deoxy-D-manno-octulosonate 8-phosphate + Orthophosphate <=> Phosphoenolpyruvate + D-Arabinose 5-phosphate + H2O (R03254, EC 2.5.1.55). Catalysed by 2-dehydro-3-deoxyphosphooctonate aldolase (KDO 8-P synthase): kdsA (PAM18_1310).
(3) 3-Deoxy-D-manno-octulosonate 8-phosphate <=> 3-Deoxy-D-manno-octulosonate. 3-Deoxy-D-manno-octulosonate 8-phosphate + H2O <=> 3-Deoxy-D-manno-octulosonate + Orthophosphate (R03350, EC 3.1.3.45). Catalysed by 3-deoxy-D-manno-octulosonate 8-phosphate phosphatase (KDO 8-P phosphatase): PAM18_4549.
(4) 3-Deoxy-D-manno-octulosonate <=> CMP-3-deoxy-D-manno-octulosonate. CTP + 3-Deoxy-D-manno-octulosonate <=> Diphosphate + CMP-3-deoxy-D-manno-octulosonate (R03351, EC 2.7.7.38). Catalysed by 3-deoxy-manno-octulosonate cytidylyltransferase (CMP-KDO synthetase): kdsB (PAM18_1982), PAM18_3947.

[Entner-Doudoroff pathway, glucose-6P => glyceraldehyde-3P + pyruvate (module M00008, complete in this genome)]
(1) beta-D-Glucose 6-phosphate <=> D-Glucono-1,5-lactone 6-phosphate. beta-D-Glucose 6-phosphate + NADP+ <=> D-Glucono-1,5-lactone 6-phosphate + NADPH + H+ (R02736, EC 1.1.1.363, 1.1.1.49). Catalysed by glucose-6-phosphate 1-dehydrogenase: zwf (PAM18_1789), PAM18_5560.
(2) D-Glucono-1,5-lactone 6-phosphate <=> 6-Phospho-D-gluconate. D-Glucono-1,5-lactone 6-phosphate + H2O <=> 6-Phospho-D-gluconate (R02035, EC 3.1.1.31). Catalysed by 6-phosphogluconolactonase: pgl (PAM18_1790); 6-phosphogluconolactonase: PAM18_0733.
(3) 6-Phospho-D-gluconate <=> 2-Dehydro-3-deoxy-6-phospho-D-gluconate. 6-Phospho-D-gluconate <=> 2-Dehydro-3-deoxy-6-phospho-D-gluconate + H2O (R02036, EC 4.2.1.12). Catalysed by phosphogluconate dehydratase: edd (PAM18_1778).
(4) 2-Dehydro-3-deoxy-6-phospho-D-gluconate <=> D-Glyceraldehyde 3-phosphate + Pyruvate (R05605, EC 4.1.2.14). Catalysed by 2-dehydro-3-deoxyphosphogluconate aldolase / (4S)-4-hydroxy-2-oxoglutarate aldolase: PAM18_1791, PAM18_1832.

[Assimilatory sulfate reduction, sulfate => H2S (module M00176, complete in this genome)]
(1) Sulfate <=> Adenylyl sulfate. ATP + Sulfate <=> Diphosphate + Adenylyl sulfate (R00529, EC 2.7.7.4). Catalysed by bifunctional enzyme CysN/CysC: cysN (PAM18_4533); sulfate adenylyltransferase subunit 2: cysD (PAM18_4534).
(2) Adenylyl sulfate <=> 3'-Phosphoadenylyl sulfate. ATP + Adenylyl sulfate <=> ADP + 3'-Phosphoadenylyl sulfate (R00509, EC 2.7.1.25). Catalysed by bifunctional enzyme CysN/CysC: cysN.
(3) 3'-Phosphoadenylyl sulfate <=> Sulfite. Thioredoxin + 3'-Phosphoadenylyl sulfate <=> Thioredoxin disulfide + Sulfite + Adenosine 3',5'-bisphosphate (R02021, EC 1.8.4.8). Catalysed by phosphoadenosine phosphosulfate reductase: cysH (PAM18_3290).
(4) Sulfite <=> Hydrogen sulfide. Hydrogen sulfide + 3 NADP+ + 3 H2O <=> Sulfite + 3 NADPH + 3 H+ (R00858, EC 1.8.1.2). Catalysed by sulfite reductase (NADPH) flavoprotein alpha-component: PAM18_4604; sulfite reductase (NADPH) hemoprotein beta-component: PAM18_0809, cysI (PAM18_3206).

[Glycine cleavage system (module M00621, complete in this genome)]
(1) Glycine + Lipoylprotein <=> [Protein]-S8-aminomethyldihydrolipoyllysine + CO2 (R03425, EC 1.4.4.2). Catalysed by glycine cleavage system P protein (glycine dehydrogenase): gcvP2 (PAM18_2588), gcvP1 (PAM18_5331).
(2) [Protein]-S8-aminomethyldihydrolipoyllysine + Tetrahydrofolate <=> Dihydrolipoylprotein + 5,10-Methylenetetrahydrofolate + Ammonia (R04125, EC 2.1.2.10). Catalysed by glycine cleavage system T protein (aminomethyltransferase): gcvT2 (PAM18_2591), gcvT (PAM18_5333).
(3) Dihydrolipoylprotein <=> Lipoylprotein. Dihydrolipoylprotein + NAD+ <=> Lipoylprotein + NADH + H+ (R03815, EC 1.8.1.4). Catalysed by dihydrolipoyl dehydrogenase: lpdV, lpdG, lpd3.
(4) From the substrate of step 2: Glycine + Tetrahydrofolate <=> Ammonia + 5,10-Methylenetetrahydrofolate. Glycine + Tetrahydrofolate + NAD+ <=> 5,10-Methylenetetrahydrofolate + Ammonia + CO2 + NADH + H+ (R01221, EC 1.4.1.27). Catalysed by glycine cleavage system P protein (glycine dehydrogenase): gcvP2, gcvP1; dihydrolipoyl dehydrogenase: lpdV, lpdG, lpd3; glycine cleavage system T protein (aminomethyltransferase): gcvT2, gcvT; glycine cleavage system H protein: gcvH2 (PAM18_2587), PAM18_4905, gcvH1 (PAM18_5332).

[Catechol ortho-cleavage, catechol => 3-oxoadipate (module M00568, complete in this genome)]
(1) Catechol <=> cis,cis-Muconate. Catechol + Oxygen <=> cis,cis-Muconate (R00817, EC 1.13.11.1). Catalysed by catechol 1,2-dioxygenase: catA (PAM18_2532).
(2) cis,cis-Muconate <=> (S)-5-Oxo-2,5-dihydrofuran-2-acetate (R06989, EC 5.5.1.1). Catalysed by muconate cycloisomerase: catB (PAM18_2530).
(3) (S)-5-Oxo-2,5-dihydrofuran-2-acetate <=> 2-Oxo-2,3-dihydrofuran-5-acetate (R06990, EC 5.3.3.4). Catalysed by muconolactone D-isomerase: catC (PAM18_2531).
(4) 2-Oxo-2,3-dihydrofuran-5-acetate <=> 3-Oxoadipate. 2-Oxo-2,3-dihydrofuran-5-acetate + H2O <=> 3-Oxoadipate (R02991, EC 3.1.1.24). Catalysed by 3-oxoadipate enol-lactonase: pcaD (PAM18_0227), PAM18_0479, PAM18_1745.

[Leucine biosynthesis, 2-oxoisovalerate => 2-oxoisocaproate (module M00432, complete in this genome)]
(1) 3-Methyl-2-oxobutanoic acid + Acetyl-CoA <=> alpha-Isopropylmalate. alpha-Isopropylmalate + CoA <=> Acetyl-CoA + 3-Methyl-2-oxobutanoic acid + H2O (R01213, EC 2.3.3.13). Catalysed by 2-isopropylmalate synthase: leuA (PAM18_1146).
(2) alpha-Isopropylmalate => (2R,3S)-3-Isopropylmalate. alpha-Isopropylmalate <=> 2-Isopropylmaleate + H2O (R03968, EC 4.2.1.33). Catalysed by 3-isopropylmalate/(R)-2-methylmalate dehydratase large subunit: leuC (PAM18_1842); 3-isopropylmalate/(R)-2-methylmalate dehydratase small subunit: leuD (PAM18_1843). Then: (2R,3S)-3-Isopropylmalate <=> 2-Isopropylmaleate + H2O (R04001, EC 4.2.1.33). Catalysed by 3-isopropylmalate/(R)-2-methylmalate dehydratase large subunit: leuC; 3-isopropylmalate/(R)-2-methylmalate dehydratase small subunit: leuD.
(3) (2R,3S)-3-Isopropylmalate <=> 4-Methyl-2-oxopentanoate. (2R,3S)-3-Isopropylmalate + NAD+ <=> (2S)-2-Isopropyl-3-oxosuccinate + NADH + H+ (R04426, EC 1.1.1.85). Catalysed by 3-isopropylmalate dehydrogenase: leuB (PAM18_1845). Then: 4-Methyl-2-oxopentanoate + CO2 <=> (2S)-2-Isopropyl-3-oxosuccinate (R01652). Non-enzymatic.

[Fatty acid biosynthesis, initiation (module M00082, complete in this genome)]
(1) Acetyl-CoA <=> Malonyl-CoA. ATP + Acetyl-CoA + HCO3- <=> ADP + Orthophosphate + Malonyl-CoA (R00742, EC 6.4.1.2). Catalysed by acetyl-CoA carboxylase, biotin carboxylase subunit: PAM18_0493, accC (PAM18_4959); acetyl-CoA carboxylase carboxyl transferase subunit alpha: accA (PAM18_1307); acetyl-CoA carboxylase carboxyl transferase subunit beta: accD (PAM18_1851); acetyl-CoA carboxylase biotin carboxyl carrier protein: PAM18_0492, accB (PAM18_4958).
(2) Malonyl-CoA <=> Malonyl-[acyl-carrier protein]. Malonyl-CoA + Acyl-carrier protein <=> CoA + Malonyl-[acyl-carrier protein] (R01626, EC 2.3.1.39). Catalysed by [acyl-carrier-protein] S-malonyltransferase: fabD (PAM18_1993).
(3) From the substrate of step 1: Acetyl-CoA <=> Acetyl-[acyl-carrier protein]. Reaction R01624. No gene is listed for this step.
(4) Acetyl-[acyl-carrier protein] + Malonyl-[acyl-carrier protein] <=> Acetoacetyl-[acp]. Reaction R04355 (PAM18_0100, fabB, fabF1, fabF2), as in step 1 of module M00083.
* Alternative to steps 3-4: Acetyl-CoA + Malonyl-[acyl-carrier protein] <=> Acetoacetyl-[acp]. Acetyl-CoA + Malonyl-[acyl-carrier protein] <=> Acetoacetyl-[acp] + CoA + CO2 (R10707, EC 2.3.1.180). Catalysed by 3-oxoacyl-[acyl-carrier-protein] synthase III: fabH2 (PAM18_1632), PAM18_3954; acetoacetyl-[acyl-carrier protein] synthase: PAM18_5291.

[dTDP-L-Rha biosynthesis, Glc-1P => dTDP-L-Rha (module M00793, complete in this genome)]
(1) D-Glucose 1-phosphate <=> dTDP-glucose. dTTP + D-Glucose 1-phosphate <=> Diphosphate + dTDP-glucose (R02328, EC 2.7.7.24). Catalysed by glucose-1-phosphate thymidylyltransferase: rmlA (PAM18_5280).
(2) dTDP-glucose <=> dTDP-4-oxo-6-deoxy-D-glucose. dTDP-glucose <=> dTDP-4-oxo-6-deoxy-D-glucose + H2O (R06513, EC 4.2.1.46). Catalysed by dTDP-glucose 4,6-dehydratase: rmlB (PAM18_5278).
(3) dTDP-4-oxo-6-deoxy-D-glucose <=> dTDP-4-dehydro-beta-L-rhamnose (R06514, EC 5.1.3.13). Catalysed by dTDP-4-dehydrorhamnose 3,5-epimerase: rmlC (PAM18_5281).
(4) dTDP-4-dehydro-beta-L-rhamnose <=> dTDP-L-rhamnose. dTDP-L-rhamnose + NADP+ <=> dTDP-4-dehydro-beta-L-rhamnose + NADPH + H+ (R02777, EC 1.1.1.133). Catalysed by dTDP-4-dehydrorhamnose reductase: PAM18_0871, rmlD (PAM18_5279).

[Lipoic acid biosynthesis, plants and bacteria, octanoyl-ACP => dihydrolipoyl-E2/H (module M00881, complete in this genome)]
(1) Octanoyl-[acp] <=> [Lipoyl-carrier protein E2]-N6-octanoyl-L-lysine. Octanoyl-[acp] + Lipoyl-carrier protein E2 <=> [Lipoyl-carrier protein E2]-N6-octanoyl-L-lysine + Acyl-carrier protein (R12427, EC 2.3.1.181). Catalysed by lipoyl(octanoyl) transferase: lipB (PAM18_0943).
(2) [Lipoyl-carrier protein E2]-N6-octanoyl-L-lysine <=> Enzyme N6-(dihydrolipoyl)lysine. [Lipoyl-carrier protein E2]-N6-octanoyl-L-lysine + [Fe-S] cluster scaffold protein carrying a [4Fe-4S]2+ cluster + 2 S-Adenosyl-L-methionine + 2 Reduced [2Fe-2S] ferredoxin + 8 H+ <=> Enzyme N6-(dihydrolipoyl)lysine + [Fe-S] cluster scaffold protein + 2 Hydrogen sulfide + 4 Fe2+ + 2 L-Methionine + 2 5'-Deoxyadenosine + 2 Oxidized [2Fe-2S] ferredoxin (R12423, EC 2.8.1.8). Catalysed by lipoyl synthase: lis (PAM18_0944).
(3) From the substrate of step 1: Octanoyl-[acp] <=> [Glycine cleavage system H]-N6-octanoyl-L-lysine. Octanoyl-[acp] + Glycine cleavage system H <=> [Glycine cleavage system H]-N6-octanoyl-L-lysine + Acyl-carrier protein (R12428, EC 2.3.1.181). Catalysed by lipoyl(octanoyl) transferase: lipB.
